# Aminoacyl-tRNA biosynthesis - Enterobacter hormaechei CAV1176
KEGG pathway ehm00970
Organism: Enterobacter hormaechei CAV1176 (Prokaryotes > Bacteria > Enterobacteria > Enterobacter)
The steps and any description are KEGG's general ones. This genome's genes are matched to them by orthology.
Class: Genetic Information Processing > Translation

Reactions
L-Tyrosine => L-Tyrosyl-tRNA(Tyr). ATP + L-Tyrosine + tRNA(Tyr) <=> AMP + Diphosphate + L-Tyrosyl-tRNA(Tyr) (R02918, EC 6.1.1.1). Catalysed by tyrosyl-tRNA synthetase: AB284_15390.
L-Alanine => L-Alanyl-tRNA. ATP + L-Alanine + tRNA(Ala) <=> AMP + Diphosphate + L-Alanyl-tRNA (R03038, EC 6.1.1.7). Catalysed by alanyl-tRNA synthetase: AB284_08225.
L-Arginine => L-Arginyl-tRNA(Arg). ATP + L-Arginine + tRNA(Arg) <=> AMP + Diphosphate + L-Arginyl-tRNA(Arg) (R03646, EC 6.1.1.19). Catalysed by arginyl-tRNA synthetase: AB284_12075.
L-Asparagine => L-Asparaginyl-tRNA(Asn). ATP + L-Asparagine + tRNA(Asn) <=> AMP + Diphosphate + L-Asparaginyl-tRNA(Asn) (R03648, EC 6.1.1.22). Catalysed by asparaginyl-tRNA synthetase: AB284_17385.
L-Cysteine => L-Cysteinyl-tRNA(Cys). ATP + L-Cysteine + tRNA(Cys) <=> AMP + Diphosphate + L-Cysteinyl-tRNA(Cys) (R03650, EC 6.1.1.16). Catalysed by cysteinyl-tRNA synthetase: cysS (AB284_19600).
L-Glutamine => Glutaminyl-tRNA. ATP + L-Glutamine + tRNA(Gln) <=> AMP + Diphosphate + Glutaminyl-tRNA (R03652, EC 6.1.1.18). Catalysed by glutaminyl-tRNA synthetase: AB284_18750.
Glycine => Glycyl-tRNA(Gly). ATP + Glycine + tRNA(Gly) <=> AMP + Diphosphate + Glycyl-tRNA(Gly) (R03654, EC 6.1.1.14). Catalysed by glycyl-tRNA synthetase alpha chain: AB284_03005; glycyl-tRNA synthetase beta chain: AB284_03010.
L-Histidine => L-Histidyl-tRNA(His). ATP + L-Histidine + tRNA(His) <=> AMP + Diphosphate + L-Histidyl-tRNA(His) (R03655, EC 6.1.1.21). Catalysed by histidyl-tRNA synthetase: hisS (AB284_09225).
L-Isoleucine => L-Isoleucyl-tRNA(Ile). ATP + L-Isoleucine + tRNA(Ile) <=> AMP + Diphosphate + L-Isoleucyl-tRNA(Ile) (R03656, EC 6.1.1.5). Catalysed by isoleucyl-tRNA synthetase: ileS (AB284_21595).
L-Leucine => L-Leucyl-tRNA. ATP + L-Leucine + tRNA(Leu) <=> AMP + Diphosphate + L-Leucyl-tRNA (R03657, EC 6.1.1.4). Catalysed by leucyl-tRNA synthetase: leuS (AB284_18885).
L-Lysine => L-Lysyl-tRNA. ATP + L-Lysine + tRNA(Lys) <=> AMP + Diphosphate + L-Lysyl-tRNA (R03658, EC 6.1.1.6). Catalysed by lysyl-tRNA synthetase, class II: lysS (AB284_07355).
L-Methionine => L-Methionyl-tRNA. ATP + L-Methionine + tRNA(Met) <=> AMP + Diphosphate + L-Methionyl-tRNA (R03659, EC 6.1.1.10). Catalysed by methionyl-tRNA synthetase: metG (AB284_10625).
L-Methionyl-tRNA + 10-Formyltetrahydrofolate <=> Tetrahydrofolate + N-Formylmethionyl-tRNA (R03940, EC 2.1.2.9). Catalysed by methionyl-tRNA formyltransferase: fmt (AB284_04330).
L-Phenylalanine => L-Phenylalanyl-tRNA(Phe). ATP + L-Phenylalanine + tRNA(Phe) <=> AMP + Diphosphate + L-Phenylalanyl-tRNA(Phe) (R03660, EC 6.1.1.20). Catalysed by phenylalanyl-tRNA synthetase alpha chain: AB284_15865; phenylalanyl-tRNA synthetase beta chain: pheT (AB284_15860).
L-Proline => L-Prolyl-tRNA(Pro). ATP + L-Proline + tRNA(Pro) <=> AMP + Diphosphate + L-Prolyl-tRNA(Pro) (R03661, EC 6.1.1.15). Catalysed by prolyl-tRNA synthetase: AB284_20765.
L-Serine => L-Seryl-tRNA(Ser). ATP + L-Serine + tRNA(Ser) <=> AMP + Diphosphate + L-Seryl-tRNA(Ser) (R03662, EC 6.1.1.11). Catalysed by seryl-tRNA synthetase: AB284_17550.
L-Threonine => L-Threonyl-tRNA(Thr). ATP + L-Threonine + tRNA(Thr) <=> AMP + Diphosphate + L-Threonyl-tRNA(Thr) (R03663, EC 6.1.1.3). Catalysed by threonyl-tRNA synthetase: thrS (AB284_15885).
L-Tryptophan => L-Tryptophanyl-tRNA(Trp). ATP + L-Tryptophan + tRNA(Trp) <=> AMP + Diphosphate + L-Tryptophanyl-tRNA(Trp) (R03664, EC 6.1.1.2). Catalysed by tryptophanyl-tRNA synthetase: AB284_03940, AB284_22210.
L-Valine => L-Valyl-tRNA(Val). ATP + L-Valine + tRNA(Val) <=> AMP + Diphosphate + L-Valyl-tRNA(Val) (R03665, EC 6.1.1.9). Catalysed by valyl-tRNA synthetase: AB284_05260.
L-Aspartate => L-Aspartyl-tRNA(Asp). tRNA(Asp) + L-Aspartate + ATP <=> L-Aspartyl-tRNA(Asp) + Diphosphate + AMP (R05577, EC 6.1.1.12). Catalysed by aspartyl-tRNA synthetase: AB284_12115.
L-Glutamate => L-Glutamyl-tRNA(Glu). tRNA(Glu) + L-Glutamate + ATP <=> L-Glutamyl-tRNA(Glu) + Diphosphate + AMP (R05578, EC 6.1.1.17). Catalysed by glutamyl-tRNA synthetase: gltX (AB284_09690).
L-Serine => L-Seryl-tRNA(Sec). ATP + L-Serine + tRNA(Sec) <=> AMP + Diphosphate + L-Seryl-tRNA(Sec) (R08218, EC 6.1.1.11). Catalysed by seryl-tRNA synthetase: AB284_17550.
L-Seryl-tRNA(Sec) => L-Selenocysteinyl-tRNA(Sec). L-Seryl-tRNA(Sec) + Selenophosphoric acid <=> L-Selenocysteinyl-tRNA(Sec) + Orthophosphate (R08219, EC 2.9.1.1). Catalysed by L-seryl-tRNA(Ser) seleniumtransferase: AB284_02865, AB284_22620.

Other genes on the map
AB284_02720: tRNA-Ala [K14218]
AB284_03055: tRNA-Ala [K14218]
AB284_09705: tRNA-Ala [K14218]
AB284_09710: tRNA-Ala [K14218]
AB284_20720: tRNA-Ala [K14218]
AB284_01220: tRNA-Arg [K14219]
AB284_08240: tRNA-Arg [K14219]
AB284_08245: tRNA-Arg [K14219]
AB284_08250: tRNA-Arg [K14219]
AB284_08255: tRNA-Arg [K14219]
AB284_09785: tRNA-Arg [K14219]
AB284_19525: tRNA-Arg [K14219]
AB284_23715: tRNA-Arg [K14219]
AB284_11125: tRNA-Asn [K14220]
AB284_11135: tRNA-Asn [K14220]
AB284_11185: tRNA-Asn [K14220]
AB284_11210: tRNA-Asn [K14220]
AB284_02735: tRNA-Asp [K14221]
AB284_20650: tRNA-Asp [K14221]
AB284_20705: tRNA-Asp [K14221]
AB284_11535: tRNA-Cys [K14222]
AB284_18800: tRNA-Gln [K14223]
AB284_18805: tRNA-Gln [K14223]
AB284_18815: tRNA-Gln [K14223]
AB284_18820: tRNA-Gln [K14223]
AB284_04380: tRNA-Glu [K14224]
AB284_04945: tRNA-Glu [K14224]
AB284_08735: tRNA-Glu [K14224]
AB284_23215: tRNA-Glu [K14224]
AB284_07370: tRNA-Gly [K14225]
AB284_11530: tRNA-Gly [K14225]
AB284_23010: tRNA-Gly [K14225]
AB284_23015: tRNA-Gly [K14225]
AB284_23020: tRNA-Gly [K14225]
AB284_23710: tRNA-Gly [K14225]
AB284_24180: tRNA-Gly [K14225]
AB284_01215: tRNA-His [K14226]
AB284_02715: tRNA-Ile [K14227]
AB284_03050: tRNA-Ile [K14227]
AB284_20725: tRNA-Ile [K14227]
AB284_01210: tRNA-Leu [K14228]
AB284_05470: tRNA-Leu [K14228]
AB284_11540: tRNA-Leu [K14228]
AB284_18795: tRNA-Leu [K14228]
AB284_21840: tRNA-Leu [K14228]
AB284_21845: tRNA-Leu [K14228]
AB284_21850: tRNA-Leu [K14228]
AB284_22440: tRNA-Leu [K14228]
AB284_09665: tRNA-Lys [K14229]
AB284_18495: tRNA-Lys [K14229]
AB284_18500: tRNA-Lys [K14229]
AB284_18505: tRNA-Lys [K14229]
AB284_18515: tRNA-Lys [K14229]
AB284_05480: tRNA-Met [K14230]
AB284_06135: tRNA-Met [K14230]
AB284_07705: tRNA-Met [K14230]
AB284_07710: tRNA-Met [K14230]
AB284_07715: tRNA-Met [K14230]
AB284_18790: tRNA-Met [K14230]
AB284_18810: tRNA-Met [K14230]
AB284_23725: tRNA-Met [K14230]
AB284_06895: tRNA-Phe [K14231]
AB284_23195: tRNA-Phe [K14231]
AB284_01205: tRNA-Pro [K14232]
AB284_10330: tRNA-Pro [K14232]
AB284_24225: tRNA-Pro [K14232]
AB284_08235: tRNA-Ser [K14233]
AB284_17015: tRNA-Ser [K14233]
AB284_17035: tRNA-Ser [K14233]
AB284_17180: tRNA-Ser [K14233]
AB284_17210: tRNA-Ser [K14233]
AB284_04960: tRNA-Thr [K14234]
AB284_20510: tRNA-Thr [K14234]
AB284_23720: tRNA-Thr [K14234]
AB284_24175: tRNA-Thr [K14234]
AB284_24190: tRNA-Thr [K14234]
AB284_02740: tRNA-Trp [K14235]
AB284_12850: tRNA-Tyr [K14236]
AB284_12855: tRNA-Tyr [K14236]
AB284_24185: tRNA-Tyr [K14236]
AB284_09670: tRNA-Val [K14237]
AB284_09675: tRNA-Val [K14237]
AB284_09680: tRNA-Val [K14237]
AB284_15535: tRNA-Val [K14237]
AB284_15540: tRNA-Val [K14237]
AB284_18510: tRNA-Val [K14237]
AB284_01585: tRNA-Sec [K14238]
